Nonribosomal peptide structures - Citrobacter sp. FDAARGOS_156
KEGG pathway cif01054
Organism: Citrobacter sp. FDAARGOS_156 (Prokaryotes > Bacteria > Enterobacteria > Citrobacter)
Derived from the reference map by orthology, which does not show that the pathway is active here.
Class: Metabolism > Metabolism of terpenoids and polyketides

Genes:
AL515_11430: aspartate racemase [K01779; EC 5.1.1.13]
AL515_15295: aspartate racemase [K01779; EC 5.1.1.13]

Compounds on the reference map, across all species:
L-Serine; Viomycin; Bleomycin B2; Microcystin LR; Gramicidin S; Pristinamycin IA; Mycosubtilin; Tyrocidine; Fengycin; Surfactin; Lichenysin D; Iturin A; Bacillomycin D; Syringomycin; Bacitracin A; Aminomalonyl-[acp]; Colibactin
